One subsystem of Gonzalez2010_N_pharaonis_metabolism (ankueken/concordant_complexes), a genome-scale metabolic model of an organism or community that the file does not name: 19 reactions.
The model file names no subsystems; reactions are grouped by the subsystem or pathway that their identifiers have in BiGG, VMH, KEGG or MetaCyc, so a group may be only a fragment of its pathway.

1. 6.1.1.1
   ATP + tRNA(Tyr) + L-Tyrosine => Pyrophosphate + L-Tyrosyl-tRNA(Tyr) + AMP + H+  (intracellular)

2. L-Alanine:tRNA(Ala) ligase (AMP-forming)
   ATP + L-Alanine + tRNA(Ala) => Pyrophosphate + AMP + L-Alanyl-tRNA + H+  (intracellular)

3. 6.1.1.9
   ATP + L-Valine + tRNA(Val) => Pyrophosphate + L-Valyl-tRNA(Val) + AMP + H+  (intracellular)

4. 6.1.1.15
   ATP + L-Proline + tRNA(Pro) => Pyrophosphate + L-Prolyl-tRNA(Pro) + AMP + H+  (intracellular)

5. L-Serine:tRNA(Ser) ligase (AMP-forming)
   ATP + tRNA(Ser) + L-Serine => Pyrophosphate + L-Seryl-tRNA(Ser) + AMP + H+  (intracellular)

6. L-Threonine:tRNA(Thr) ligase (AMP-forming)
   ATP + L-Threonine + tRNA(Thr) => Pyrophosphate + L-Threonyl-tRNA(Thr) + AMP + H+  (intracellular)

7. 6.1.1.2
   ATP + tRNA(Trp) + L-Tryptophan => Pyrophosphate + L-Tryptophanyl-tRNA(Trp) + AMP + H+  (intracellular)

8. 6.1.1.20
   ATP + tRNA(Phe) + L-Phenylalanine => Pyrophosphate + L-Phenylalanyl-tRNA(Phe) + AMP + H+  (intracellular)

9. L-Methionine:tRNAMet ligase (AMP-forming)
   ATP + tRNA(Met) + L-Methionine => Pyrophosphate + L-Methionyl-tRNA + AMP + H+  (intracellular)

10. 6.1.1.6
   ATP + L-Lysine + tRNA(Lys) => Pyrophosphate + L-Lysyl-tRNA + AMP + H+  (intracellular)

11. 6.1.1.21
   L-Histidine + ATP + tRNA(His) => Pyrophosphate + L-Histidyl-tRNA(His) + AMP + H+  (intracellular)

12. Glycine:tRNA(Gly) ligase (AMP-forming)
   ATP + Glycine + tRNA(Gly) => Pyrophosphate + Glycyl-tRNA(Gly) + AMP + H+  (intracellular)

13. 6.1.1.4
   L-Leucine + ATP + tRNA(Leu) => Pyrophosphate + AMP + L-Leucyl-tRNA + H+  (intracellular)

14. 6.1.1.5
   L-Isoleucine + ATP + tRNA(Ile) => Pyrophosphate + L-Isoleucyl-tRNA(Ile) + AMP + H+  (intracellular)

15. L-Cysteine:tRNA(Cys) ligase (AMP-forming)
   ATP + L-Cysteine + tRNA(Cys) => Pyrophosphate + L-Cysteinyl-tRNA(Cys) + AMP + H+  (intracellular)

16. L-Glutamate:tRNA(Gln) ligase (AMP-forming)
   ATP + L-Glutamate + tRNA(Gln) => Pyrophosphate + L-Glutamyl-tRNA(Gln) + AMP + H+  (intracellular)

17. L-Aspartate:tRNAAsp ligase (AMP-forming)
   ATP + L-Aspartate + tRNA(Asn) => Pyrophosphate + L-Aspartyl-tRNA(Asn) + AMP + H+  (intracellular)

18. 6.1.1.19
   ATP + L-Arginine + tRNA(Arg) => Pyrophosphate + L-Arginyl-tRNA(Arg) + AMP + H+  (intracellular)

19. L-Aspartate:tRNA(Asp) ligase (AMP-forming)
   ATP + L-Aspartate + tRNA(Asp) => Pyrophosphate + L-Aspartyl-tRNA(Asp) + AMP + H+  (intracellular)

Subsystem: Aminoacyl-tRNA biosynthesis